One subsystem of Arthrobacter_sp__Leaf145_SEED_model (roschlec/phdproject), a genome-scale metabolic model of Arthrobacter sp. Leaf145: 4 reactions and 13 genes.
The model file names no subsystems; reactions are grouped by the subsystem or pathway that their identifiers have in BiGG, VMH, KEGG or MetaCyc, so a group may be only a fragment of its pathway.

1. glutathione gamma glutamylaminopeptidase, EC 2.3.2.2, 3.4.19.13
   H2O + GSH ⇌ L-Glutamate + Cys-Gly  (cytosol_0)
   Genes: fig|1736274.4.peg.1083

2. L cysteinylglycine dipeptidase, EC 3.4.11.1, 3.4.11.2, 3.4.11.23
   H2O + Cys-Gly ⇌ Glycine + L-Cysteine  (cytosol_0)
   Genes: (fig|1736274.4.peg.428 or fig|1736274.4.peg.2621 or fig|1736274.4.peg.4080) or fig|1736274.4.peg.4059 or fig|1736274.4.peg.916 or (fig|1736274.4.peg.2888 or fig|1736274.4.peg.979)

3. 5 oxo L proline amidohydrolase ATP hydrolysing, EC 3.5.2.9
   2 H2O + ATP + 5-Oxoproline → ADP + Phosphate + L-Glutamate + H+  (cytosol_0)
   Genes: fig|1736274.4.peg.1472 or fig|1736274.4.peg.2112

4. Thiosulfate:thiol sulfurtransferase, EC 2.8.1.3
   2 GSH + H2S2O3 ⇌ H+ + Sulfite + Oxidized glutathione + H2S  (cytosol_0)
   Genes: fig|1736274.4.peg.844 or fig|1736274.4.peg.726 or fig|1736274.4.peg.637

Genes: fig|1736274.4.peg.428, fig|1736274.4.peg.2621, fig|1736274.4.peg.4080, fig|1736274.4.peg.4059, fig|1736274.4.peg.916, fig|1736274.4.peg.2888, fig|1736274.4.peg.979, fig|1736274.4.peg.1083, fig|1736274.4.peg.1472, fig|1736274.4.peg.2112, fig|1736274.4.peg.844, fig|1736274.4.peg.726, fig|1736274.4.peg.637

Subsystem: Glutathione metabolism